Propanoate metabolism in Homo sapiens
Subsystem of S1SBMLmodel (Benjamin-Reyes-S/Microbiome_Knowledge_Graph_Use_Cases), a genome-scale metabolic model of Homo sapiens. It holds 5 reactions and 8 genes.

1. ACCOALm ATP + Propanoate + CoA --> AMP + Diphosphate + Propanoyl-CoA, EC 6.2.1.1, 6.2.1.17
   ATP + CoA + Propanoate -> AMP + Diphosphate + Propanoyl-CoA  (mitochondrion)
   Genes: ACSS3 or ACSS2 or ACSS1
   Rhea 20374, 20373; KEGG R00925; MetaNetX MNXR190519

2. PPCOACm ATP + Propanoyl-CoA + HCO3- --> ADP + Orthophosphate + (S)-Methylmalonyl-CoA, EC 6.4.1.3, 6.4.1.2
   ATP + HCO3- + Propanoyl-CoA -> H + ADP + Orthophosphate + (S)-Methylmalonyl-CoA  (mitochondrion)
   Genes: PCCB and PCCA
   Rhea 23721, 23720; KEGG R01859; MetaNetX MNXR188686

3. MMEm (R)-Methylmalonyl-CoA --> (S)-Methylmalonyl-CoA, EC 5.1.99.1
   (R)-Methylmalonyl-CoA <-> (S)-Methylmalonyl-CoA  (mitochondrion)
   Genes: MCEE
   Rhea 20555, 20553; KEGG R02765; MetaNetX MNXR101657

4. MMSAD1m (S)-Methylmalonatesemialdehyde + CoA + NAD+ --> Propanoyl-CoA + CO2 + NADH + H+, EC 1.2.1.27
   NAD + CoA + 2-Methyl-3-oxopropanoate -> NADH + CO2 + Propanoyl-CoA  (mitochondrion)
   Genes: ALDH6A1
   Rhea 20804; KEGG R00935; MetaNetX MNXR188437

5. MMMm (R)-Methylmalonyl-CoA --> Succinyl-CoA, EC 5.4.99.2
   (R)-Methylmalonyl-CoA <-> Succinyl-CoA  (mitochondrion)
   Genes: MMUT
   Rhea 22889, 22888; KEGG R00833; MetaNetX MNXR188435

Genes: ACSS3, ACSS2, ACSS1, ALDH6A1, PCCB, PCCA, MCEE, MMUT